Lactobacillus plantarum strain SF15C (Tjmoutinho/Lactobacillus): Primary bile acid biosynthesis
Organism: Lactiplantibacillus plantarum
6 reactions and 4 genes.
The model file names no subsystems; reactions are grouped by the subsystem or pathway that their identifiers have in BiGG, VMH, KEGG or MetaCyc, so a group may be only a fragment of its pathway.

reaction | equation | compartment | EC | gene rule | PMID
rxn02796_c: chenodeoxycholoyltaurine amidohydrolase | H2O + Taurochenodeoxycholate <-> Taurine + Chenodiol | cytosol | 3.5.1.24, 3.5.1.74 | 1590_._595_._peg_._767 | -
rxn02015_c: Taurocholate amidohydrolase | H2O + Taurocholate <-> Taurine + Cholate | cytosol | 3.5.1.24 | 1590_._595_._peg_._767 | -
rxn04068_c: Glycocholate amidohydrolase | H2O + Glycocholate <-> Glycine + Cholate | cytosol | 3.5.1.24 | 1590_._595_._peg_._767 | -
rxn02795_c: Glycochenodeoxycholate amidohydrolase | H2O + Glycochenodeoxycholate <-> Glycine + Chenodiol | cytosol | 3.5.1.24 | 1590_._595_._peg_._767 | -
rxn02639_c: 3alpha,7alpha,12alpha-trihydroxy-5beta-cholanoyl-CoA:propanoyl-CoA C-acyltransferase | Propionyl-CoA + Choloyl-CoA <-> CoA + 3alpha,7alpha,12alpha-Trihydroxy-5beta-24-oxocholestanoyl-CoA | cytosol | 2.3.1.176 | 1590_._595_._peg_._2088 or 1590_._595_._peg_._721 or 1590_._595_._peg_._974 | -
rxn14138_c: Propanoyl-CoA:acetyl-CoA C-acyltransferase | Propionyl-CoA + Chenodeoxycholoyl-CoA <-> CoA + 3alpha,7alpha-Dihydroxy-5beta-24-oxocholestanoyl-CoA | cytosol | 2.3.1.176 | 1590_._595_._peg_._2088 or 1590_._595_._peg_._721 or 1590_._595_._peg_._974 | -